Cardiolipin Biosynthesis CL(16:1(9Z)/14:0/18:2(9Z,12Z)/16:1(9Z)) (SMP0209410)

Organism: Homo sapiens
Category: Metabolite Pathway / Metabolic

Description
Cardiolipin (CL) is an important component of the inner mitochondrial membrane where it constitutes about 20% of the total lipid composition. It is essential for the optimal function of numerous enzymes that are involved in mitochondrial energy metabolism (Wikipedia). Cardiolipin biosynthesis occurs mainly in the mitochondria, but there also exists an alternative synthesis route for CDP-diacylglycerol that takes place in the endoplasmic reticulum. This second route may supplement this pathway. All membrane-localized enzymes are coloured dark green in the image. First, dihydroxyacetone phosphate (or glycerone phosphate) from glycolysis is used by the cytosolic enzyme glycerol-3-phosphate dehydrogenase [NAD(+)] to synthesize sn-glycerol 3-phosphate. Second, the mitochondrial outer membrane enzyme glycerol-3-phosphate acyltransferase esterifies an acyl-group to the sn-1 position of sn-glycerol 3-phosphate to form 1-acyl-sn-glycerol 3-phosphate (lysophosphatidic acid or LPA). Third, the enzyme 1-acyl-sn-glycerol-3-phosphate acyltransferase converts LPA into phosphatidic acid (PA or 1,2-diacyl-sn-glycerol 3-phosphate) by esterifying an acyl-group to the sn-2 position of the glycerol backbone. PA is then transferred to the inner mitochondrial membrane to continue cardiolipin synthesis. Fourth, magnesium-dependent phosphatidate cytidylyltransferase catalyzes the conversion of PA into CDP-diacylglycerol. Fifth, CDP-diacylglycerol--glycerol-3-phosphate 3-phosphatidyltransferase synthesizes phosphatidylglycerophosphate (PGP). Sixth, phosphatidylglycerophosphatase and protein-tyrosine phosphatase dephosphorylates PGP to form phosphatidylglycerol (PG). Last, cardiolipin synthase catalyzes the synthesis of cardiolipin by transferring a phosphatidyl group from a second CDP-diacylglycerol to PG. It requires a divalent metal cation cofactor.

Proteins
Glycerol-3-phosphate dehydrogenase [NAD(+)], cytoplasmic (GPD1, P21695); 1-Acyl-sn-glycerol-3-phosphate acyltransferase epsilon (AGPAT5, Q9NUQ2); Phosphatidate cytidylyltransferase 2 (CDS2, O95674); CDP-diacylglycerol--glycerol-3-phosphate 3-phosphatidyltransferase, mitochondrial (PGS1, Q32NB8); Phosphatidylglycerophosphatase and protein-tyrosine phosphatase 1 (PTPMT1, Q8WUK0); Cardiolipin synthase (CRLS1, Q9UJA2); Glycerol-3-phosphate acyltransferase

Genes in the diagram
GPAM

Metabolites
CDP-DG(16:1(9Z)/14:0); CDP-DG(18:2(9Z,12Z)/16:1(9Z)); Coenzyme A; Cytidine monophosphate; Cytidine triphosphate; Dihydroxyacetone phosphate; Glycerol 3-phosphate; Hydrogen Ion; LysoPA(16:1(9Z)/0:0); NAD; NADH; PA(16:1(9Z)/14:0); PG(16:0/16:0); PGP(16:1(9Z)/14:0); Phosphate; Pyrophosphate; Tetradecanoyl-CoA ; Water

Reactions among these elements
1. Dihydroxyacetone phosphate + NADH => Glycerol 3-phosphate + NAD; catalyst: Glycerol-3-phosphate dehydrogenase [NAD(+)], cytoplasmic (GPD1)

References
PMID 16678169, PMID 21173190, PMID 22409430, PMID 18238778, PMID 16460752, PMID 24549054, PMID 7772607, PMID 14702039, PMID 17974005